Cardiolipin Biosynthesis CL(18:1(9Z)/18:1(9Z)/22:0/22:1(13Z)) (SMP0081570, PW082586)

Organism: Arabidopsis thaliana
Category: Metabolite Pathway / Metabolic

Description:
Cardiolipin (CL) is an important component of the inner mitochondrial membrane, and it is essential for the optimal function of numerous enzymes that are involved in mitochondrial energy metabolism (Wikipedia). Cardiolipin biosynthesis occurs mainly in the mitochondria. All membrane-localized enzymes are coloured dark green in the image. First, dihydroxyacetone phosphate (or glycerone phosphate) from glycolysis is used by the chloroplastic enzyme glycerol-3-phosphate dehydrogenase [NAD(+)] to synthesize sn-glycerol 3-phosphate. Second, the mitochondrial enzyme glycerol-3-phosphate acyltransferase esterifies an acyl-group to the sn-1 position of sn-glycerol 3-phosphate to form 1-acyl-sn-glycerol 3-phosphate (lysophosphatidic acid or LPA). Third, the enzyme 1-acyl-sn-glycerol-3-phosphate acyltransferase converts LPA into phosphatidic acid (PA or 1,2-diacyl-sn-glycerol 3-phosphate) by esterifying an acyl-group to the sn-2 position of the glycerol backbone. PA is then transferred to the inner mitochondrial membrane to continue cardiolipin synthesis. Fourth, magnesium-dependent phosphatidate cytidylyltransferase catalyzes the conversion of PA into CDP-diacylglycerol. Fifth, CDP-diacylglycerol--glycerol-3-phosphate 3-phosphatidyltransferase synthesizes phosphatidylglycerophosphate (PGP). Sixth, phosphatidylglycerophosphatase and protein-tyrosine phosphatase dephosphorylates PGP to form phosphatidylglycerol (PG). Last, cardiolipin synthase catalyzes the synthesis of cardiolipin by transferring a phosphatidyl group from a second CDP-diacylglycerol to PG. It requires a divalent metal cation cofactor.

Proteins:
Cardiolipin synthase (CMP-forming), mitochondrial (CLS, Q93YW7); Phosphatidate cytidylyltransferase 1 (CDS1, O04928); 1-acyl-sn-glycerol-3-phosphate acyltransferase 3 (LPAT3, Q9SYC8); Putative dual specificity protein phosphatase DSP8 (AT2G35680, Q9ZQP1); glycerol-3-phosphate acyltransferase 1 (GPAT1, Q9SHJ5); CDP-diacylglycerol--glycerol-3-phosphate 3-phosphatidyltransferase 1, chloroplastic (PGP1, O80952); Glycerol-3-phosphate dehydrogenase [NAD(+)] 1, chloroplastic (DHAPRD, Q9SCX9)

Metabolites:
CDP-DG(18:1(9Z)/18:1(9Z)); CDP-DG(22:0/22:1(13Z)); CL(18:1(9Z)/18:1(9Z)/22:0/22:1(13Z)); Coenzyme A; Cytidine monophosphate; Cytidine triphosphate; Dihydroxyacetone phosphate; Glycerol 3-phosphate; Hydrogen Ion; LPA(18:1(9Z)/0:0); NAD; NADH; Oleoyl-CoA; PA(18:1(9Z)/18:1(9Z)); PG(18:1(9Z)/18:1(9Z)); PGP(18:1(9Z)/18:1(9Z)); Phosphate; Pyrophosphate; Water

Reactions:
1. NADH + Dihydroxyacetone phosphate + Hydrogen Ion => NAD + Glycerol 3-phosphate; enzyme: Glycerol-3-phosphate dehydrogenase [NAD(+)], chloroplastic (DHAPRD)
2. Oleoyl-CoA + Glycerol 3-phosphate => Coenzyme A + LPA(18:1(9Z)/0:0); enzyme: glycerol-3-phosphate acyltransferase 1 (GPAT1)
3. LPA(18:1(9Z)/0:0) + Oleoyl-CoA => Coenzyme A + PA(18:1(9Z)/18:1(9Z)); enzyme: 1-acyl-sn-glycerol-3-phosphate acyltransferase 3 (LPAT3)
4. Transport: PA(18:1(9Z)/18:1(9Z)) [Mitochondrial Outer Membrane] => PA(18:1(9Z)/18:1(9Z)) [Mitochondrial Inner Membrane]
5. Cytidine triphosphate + PA(18:1(9Z)/18:1(9Z)) => CDP-DG(18:1(9Z)/18:1(9Z)) + Pyrophosphate; enzyme: Phosphatidate cytidylyltransferase 1 (CDS1); EC 2.7.7.41
6. CDP-DG(18:1(9Z)/18:1(9Z)) + Glycerol 3-phosphate => Cytidine monophosphate + PGP(18:1(9Z)/18:1(9Z)); enzyme: CDP-diacylglycerol--glycerol-3-phosphate 3-phosphatidyltransferase 1, chloroplastic (PGP1); EC 2.7.8.5
7. Water + PGP(18:1(9Z)/18:1(9Z)) => PG(18:1(9Z)/18:1(9Z)) + Phosphate; enzyme: Putative dual specificity protein phosphatase DSP8 (AT2G35680)
8. PG(18:1(9Z)/18:1(9Z)) + CDP-DG(22:0/22:1(13Z)) => CL(18:1(9Z)/18:1(9Z)/22:0/22:1(13Z)) + Cytidine monophosphate; enzyme: Cardiolipin synthase (CMP-forming), mitochondrial (CLS)

Linked pathways:
Glycolysis via Dihydroxyacetone phosphate

References:
PMID 22409430, PMID 22303259, PMID 9628582, PMID 27862469, PMID 14593172, PMID 12897259, PMID 11130712, PMID 14993207, PMID 9085581, PMID 12068104, PMID 10617197